One subsystem of EMBL GEMs Mycobacterium icosiumassiliensis 8WA6, a genome-scale metabolic model of Mycobacterium icosiumassiliensis 8WA6: 70 reactions and 20 genes.
The model file names no subsystems; reactions are grouped by the subsystem or pathway that their identifiers have in BiGG, VMH, KEGG or MetaCyc, so a group may be only a fragment of its pathway.

1. 2-acyl-glycerophospho-ethanolamine acyltransferase (n-C12:0)
   2-Acyl-sn-glycero-3-phosphoethanolamine (n-C12:0) + ATP + Dodecanoate (n-C12:0) -> AMP + Phosphatidylethanolamine (didodecanoyl, n-C12:0) + Diphosphate  (cytosol)

2. 2-acyl-glycerophospho-ethanolamine acyltransferase (n-C14:0)
   2-Acyl-sn-glycero-3-phosphoethanolamine (n-C14:0) + ATP + Tetradecanoate (n-C14:0) -> AMP + Phosphatidylethanolamine (ditetradecanoyl, n-C14:0) + Diphosphate  (cytosol)

3. 2-acyl-glycerophospho-ethanolamine acyltransferase (n-C16:1)
   2-Acyl-sn-glycero-3-phosphoethanolamine (n-C16:1) + ATP + Hexadecenoate (n-C16:1) -> AMP + Phosphatidylethanolamine (dihexadec-9enoyl, n-C16:1) + Diphosphate  (cytosol)

4. 2-acyl-glycerophospho-glycerol acyltransferase (n-C12:0)
   2-Acyl-sn-glycero-3-phosphoglycerol (n-C12:0) + ATP + Dodecanoate (n-C12:0) -> AMP + Phosphatidylglycerol (didodecanoyl, n-C12:0) + Diphosphate  (cytosol)

5. 2-acyl-glycerophospho-glycerol acyltransferase (n-C14:0)
   2-Acyl-sn-glycero-3-phosphoglycerol (n-C14:0) + ATP + Tetradecanoate (n-C14:0) -> AMP + Phosphatidylglycerol (ditetradecanoyl, n-C14:0) + Diphosphate  (cytosol)

6. 2-acyl-glycerophospho-glycerol acyltransferase (n-C16:1)
   2-Acyl-sn-glycero-3-phosphoglycerol (n-C16:1) + ATP + Hexadecenoate (n-C16:1) -> AMP + Phosphatidylglycerol (dihexadec-9-enoyl, n-C16:1) + Diphosphate  (cytosol)

7. 2-acyl-glycerophospho-glycerol acyltransferase (n-C18:1)
   2-Acyl-sn-glycero-3-phosphoglycerol (n-C18:1) + ATP + Octadecenoate (n-C18:1) -> AMP + Phosphatidylglycerol (dioctadec-11-enoyl, n-C18:1) + Diphosphate  (cytosol)

8. Acyl-(acyl carrier protein):phosphate acyltransferase (C14:1)
   H+ + Phosphate + Cis-tetradec-7-enoyl-[acyl-carrier protein] (n-C14:1) -> Acyl carrier protein + Tetradecanoyl-phosphate (n-C14:1)  (cytosol)

9. Acylphosphatase (C14:1)
   H2O + Tetradecanoyl-phosphate (n-C14:1) -> 2 H+ + Phosphate + Tetradecenoate (n-C14:1)  (cytosol)
   Genes: WP_067971745.1

10. 2-acyl-glycerophospho-ethanolamine acyltransferase (n-C14:1)
   2-Acyl-sn-glycero-3-phosphoethanolamine (n-C14:1) + ATP + Tetradecenoate (n-C14:1) -> AMP + Phosphatidylethanolamine (ditetradec-7-enoyl, n-C14:1) + Diphosphate  (cytosol)

11. 2-acyl-glycerophospho-glycerol acyltransferase (n-C14:1)
   2-Acyl-sn-glycero-3-phosphoglycerol (n-C14:1) + ATP + Tetradecenoate (n-C14:1) -> AMP + Phosphatidylglycerol (ditetradec-7-enoyl, n-C14:1) + Diphosphate  (cytosol)

12. Aldose reductase (acetol)
   Acetol + H+ + NADH -> (R)-Propane-1,2-diol + NAD+  (cytosol)

13. Diacylglycerol kinase (n-C12:0)
   1,2-Diacyl-sn-glycerol (didodecanoyl, n-C12:0) + ATP -> ADP + H+ + 1,2-didodecanoyl-sn-glycerol 3-phosphate  (cytosol)
   Genes: WP_067970778.1

14. CDP-diacylglycerol synthetase (n-C12:0), EC 2.7.7.41
   CTP + H+ + 1,2-didodecanoyl-sn-glycerol 3-phosphate -> CDP-1,2-didodecanoylglycerol + Diphosphate  (cytosol)
   Genes: WP_067971993.1

15. CDP-Diacylglycerol pyrophostatase (n-C12:0), EC 3.6.1.26
   CDP-1,2-didodecanoylglycerol + H2O -> CMP + 2 H+ + 1,2-didodecanoyl-sn-glycerol 3-phosphate  (cytosol)

16. Diacylglycerol kinase (n-C14:0)
   1,2-Diacyl-sn-glycerol (ditetradecanoyl, n-C14:0) + ATP -> ADP + H+ + 1,2-ditetradecanoyl-sn-glycerol 3-phosphate  (cytosol)
   Genes: WP_067970778.1

17. CDP-diacylglycerol synthetase (n-C14:0), EC 2.7.7.41
   CTP + H+ + 1,2-ditetradecanoyl-sn-glycerol 3-phosphate -> CDP-1,2-ditetradecanoylglycerol + Diphosphate  (cytosol)
   Genes: WP_067971993.1

18. CDP-Diacylglycerol pyrophostatase (n-C14:0), EC 3.6.1.26
   CDP-1,2-ditetradecanoylglycerol + H2O -> CMP + 2 H+ + 1,2-ditetradecanoyl-sn-glycerol 3-phosphate  (cytosol)

19. Diacylglycerol kinase (n-C14:1)
   1,2-Diacyl-sn-glycerol (ditetradec-7-enoyl, n-C14:1) + ATP -> ADP + H+ + 1,2-ditetradec-7-enoyl-sn-glycerol 3-phosphate  (cytosol)
   Genes: WP_067970778.1

20. Diacylglycerol kinase (n-C16:0), EC 2.7.1.107
   1,2-Diacyl-sn-glycerol (dihexadecanoyl, n-C16:0) + ATP -> ADP + H+ + 1,2-dihexadecanoyl-sn-glycerol 3-phosphate  (cytosol)
   Genes: WP_067969061.1 or WP_067970778.1

21. CDP-diacylglycerol synthetase (n-C16:0), EC 2.7.7.41
   CTP + H+ + 1,2-dihexadecanoyl-sn-glycerol 3-phosphate -> CDP-1,2-dihexadecanoylglycerol + Diphosphate  (cytosol)
   Genes: WP_067971896.1 or WP_067971993.1

22. CDPPT160
   CDP-1,2-dihexadecanoylglycerol + Myo-Inositol -> CMP + H+ + Phosphatidyl 1D myo inositol  (cytosol)
   Genes: WP_067972654.1

23. Phosphatidylglycerol synthase (n-C16:0), EC 2.7.8.5
   CDP-1,2-dihexadecanoylglycerol + Glycerol 3-phosphate -> CMP + H+ + Phosphatidylglycerophosphate (dihexadecanoyl, n-C16:0)  (cytosol)
   Genes: WP_067969257.1 or WP_067972214.1

24. Phosphatidylglycerol phosphate phosphatase (n-C16:0), EC 3.1.3.27
   H2O + Phosphatidylglycerophosphate (dihexadecanoyl, n-C16:0) -> Phosphatidylglycerol (dihexadecanoyl, n-C16:0) + Phosphate  (cytosol)

25. Phosphatidylserine syntase (n-C16:0), EC 2.7.8.8
   CDP-1,2-dihexadecanoylglycerol + L-Serine -> CMP + H+ + Phosphatidylserine (dihexadecanoyl, n-C16:0)  (cytosol)
   Genes: WP_067966528.1

26. Phosphatidylserine decarboxylase (n-C16:0), EC 4.1.1.65
   H+ + Phosphatidylserine (dihexadecanoyl, n-C16:0) -> CO2 + Phosphatidylethanolamine (dihexadecanoyl, n-C16:0)  (cytosol)
   Genes: WP_067966531.1

27. Diacylglycerol kinase (n-C16:1)
   1,2-Diacyl-sn-glycerol (dihexadec-9-enoyl, n-C16:1) + ATP -> ADP + H+ + 1,2-dihexadec-9-enoyl-sn-glycerol 3-phosphate  (cytosol)
   Genes: WP_067970778.1

28. CDP-diacylglycerol synthetase (n-C16:1), EC 2.7.7.41
   CTP + H+ + 1,2-dihexadec-9-enoyl-sn-glycerol 3-phosphate -> CDP-1,2-dihexadec-9-enoylglycerol + Diphosphate  (cytosol)
   Genes: WP_067971993.1

29. CDP-Diacylglycerol pyrophostatase (n-C16:1), EC 3.6.1.26
   CDP-1,2-dihexadec-9-enoylglycerol + H2O -> CMP + 2 H+ + 1,2-dihexadec-9-enoyl-sn-glycerol 3-phosphate  (cytosol)

30. Diacylglycerol kinase (n-C18:0)
   1,2-Diacyl-sn-glycerol (dioctadecanoyl, n-C18:0) + ATP -> ADP + H+ + 1,2-dioctadecanoyl-sn-glycerol 3-phosphate  (cytosol)
   Genes: WP_067970778.1

31. CDP-diacylglycerol synthetase (n-C18:0), EC 2.7.7.41
   CTP + H+ + 1,2-dioctadecanoyl-sn-glycerol 3-phosphate -> CDP-1,2-dioctadecanoylglycerol + Diphosphate  (cytosol)
   Genes: WP_067971993.1

32. Phosphatidylserine syntase (n-C18:0), EC 2.7.8.8
   CDP-1,2-dioctadecanoylglycerol + L-Serine -> CMP + H+ + Phosphatidylserine (dioctadecanoyl, n-C18:0)  (cytosol)
   Genes: WP_067966528.1

33. Phosphatidylserine decarboxylase (n-C18:0), EC 4.1.1.65
   H+ + Phosphatidylserine (dioctadecanoyl, n-C18:0) -> CO2 + Phosphatidylethanolamine (dioctadecanoyl, n-C18:0)  (cytosol)
   Genes: WP_067966531.1

34. Diacylglycerol kinase (n-C18:1)
   1,2-Diacyl-sn-glycerol (dioctadec-11-enoyl, n-C18:1) + ATP -> ADP + H+ + 1,2-dioctadec-11-enoyl-sn-glycerol 3-phosphate  (cytosol)
   Genes: WP_067970778.1

35. CDP-diacylglycerol synthetase (n-C18:1), EC 2.7.7.41
   CTP + H+ + 1,2-dioctadec-11-enoyl-sn-glycerol 3-phosphate -> CDP-1,2-dioctadec-11-enoylglycerol + Diphosphate  (cytosol)
   Genes: WP_067971993.1

36. CDP-Diacylglycerol pyrophostatase (n-C18:1), EC 3.6.1.26
   CDP-1,2-dioctadec-11-enoylglycerol + H2O -> CMP + 2 H+ + 1,2-dioctadec-11-enoyl-sn-glycerol 3-phosphate  (cytosol)

37. Lysophospholipase L2 (2-acylglycerophosphoethanolamine, n-C16:0), EC 3.1.1.5
   2-Acyl-sn-glycero-3-phosphoethanolamine (n-C16:0) + H2O -> Sn-Glycero-3-phosphoethanolamine + H+ + Hexadecanoate (n-C16:0)  (cytosol)
   Genes: WP_096867465.1

38. Glycerophosphodiester phosphodiesterase (Glycerophosphoethanolamine), EC 3.1.4.46
   Sn-Glycero-3-phosphoethanolamine + H2O -> Ethanolamine + Glycerol 3-phosphate + H+  (cytosol)
   Genes: WP_067976509.1

39. Glycerol-3-phosphate acyltransferase (C16:0), EC 2.3.1.15
   Glycerol 3-phosphate + Palmitoyl-ACP (n-C16:0ACP) -> 1-hexadecanoyl-sn-glycerol 3-phosphate + Acyl carrier protein  (cytosol)
   Genes: WP_067974685.1

40. 1-hexadecanoyl-sn-glycerol 3-phosphate O-acyltransferase (n-C16:0), EC 2.3.1.51
   1-hexadecanoyl-sn-glycerol 3-phosphate + Palmitoyl-ACP (n-C16:0ACP) -> Acyl carrier protein + 1,2-dihexadecanoyl-sn-glycerol 3-phosphate  (cytosol)
   Genes: WP_067969069.1 or WP_067973966.1 or WP_067974688.1

41. Glycerol-3-phosphate acyltransferase (C18:0), EC 2.3.1.15
   Glycerol 3-phosphate + Octadecanoyl-ACP (n-C18:0ACP) -> 1-octadecanoyl-sn-glycerol 3-phosphate + Acyl carrier protein  (cytosol)

42. 1-octadecanoyl-sn-glycerol 3-phosphate O-acyltransferase (n-C18:0), EC 2.3.1.51
   1-octadecanoyl-sn-glycerol 3-phosphate + Octadecanoyl-ACP (n-C18:0ACP) -> Acyl carrier protein + 1,2-dioctadecanoyl-sn-glycerol 3-phosphate  (cytosol)
   Genes: WP_067969069.1

43. Glycerol-3-phosphate dehydrogenase (NAD), EC 1.1.1.94
   Glycerol 3-phosphate + NAD+ <-> Dihydroxyacetone phosphate + H+ + NADH  (cytosol)
   Genes: WP_067967544.1 or WP_067970481.1 or WP_067971376.1 or WP_067974189.1

44. Lysophospholipase L2 (2-acylglycerophosphoethanolamine, n-C18:0), EC 3.1.1.5
   2-Acyl-sn-glycero-3-phosphoethanolamine (n-C18:0) + H2O -> Sn-Glycero-3-phosphoethanolamine + H+ + Octadecanoate (n-C18:0)  (cytosol)
   Genes: WP_096867465.1

45. 2-acyl-glycerophospho-glycerol acyltransferase (n-C18:0)
   2-Acyl-sn-glycero-3-phosphoglycerol (n-C18:0) + ATP + Octadecanoate (n-C18:0) -> AMP + Phosphatidylglycerol (dioctadecanoyl, n-C18:0) + Diphosphate  (cytosol)

46. Lysophospholipase L2 (2-acylglycerophosphoglycerol, n-C16:0)
   2-Acyl-sn-glycero-3-phosphoglycerol (n-C16:0) + H2O -> Glycerophosphoglycerol + H+ + Hexadecanoate (n-C16:0)  (cytosol)

47. Glycerophosphodiester phosphodiesterase (Glycerophosphoglycerol), EC 3.1.4.46
   Glycerophosphoglycerol + H2O -> Glycerol + Glycerol 3-phosphate + H+  (cytosol)
   Genes: WP_067976509.1

48. Phosphatidate phosphatase (periplasmic, n-C12:0)
   H2O + 1,2-didodecanoyl-sn-glycerol 3-phosphate -> 1,2-Diacyl-sn-glycerol (didodecanoyl, n-C12:0) + Phosphate  (periplasm)

49. Phosphatidate phosphatase (periplasmic, n-C14:0)
   H2O + 1,2-ditetradecanoyl-sn-glycerol 3-phosphate -> 1,2-Diacyl-sn-glycerol (ditetradecanoyl, n-C14:0) + Phosphate  (periplasm)

50. Phosphatidate phosphatase (periplasmic, n-C14:1)
   H2O + 1,2-ditetradec-7-enoyl-sn-glycerol 3-phosphate -> 1,2-Diacyl-sn-glycerol (ditetradec-7-enoyl, n-C14:1) + Phosphate  (periplasm)

51. Phosphatidate phosphatase (periplasmic, n-C16:1)
   H2O + 1,2-dihexadec-9-enoyl-sn-glycerol 3-phosphate -> 1,2-Diacyl-sn-glycerol (dihexadec-9-enoyl, n-C16:1) + Phosphate  (periplasm)

52. Phosphatidate phosphatase (periplasmic, n-C18:0)
   H2O + 1,2-dioctadecanoyl-sn-glycerol 3-phosphate -> 1,2-Diacyl-sn-glycerol (dioctadecanoyl, n-C18:0) + Phosphate  (periplasm)

53. Phosphatidate phosphatase (periplasmic, n-C18:1)
   H2O + 1,2-dioctadec-11-enoyl-sn-glycerol 3-phosphate -> 1,2-Diacyl-sn-glycerol (dioctadec-11-enoyl, n-C18:1) + Phosphate  (periplasm)

54. Phospholipase A1 (phosphatidylethanolamine, n-C12:0) (periplasm)
   H2O + Phosphatidylethanolamine (didodecanoyl, n-C12:0) -> 2-Acyl-sn-glycero-3-phosphoethanolamine (n-C12:0) + Dodecanoate (n-C12:0) + H+  (periplasm)

55. Phospholipase A1 (phosphatidylethanolamine, n-C14:0) (periplasm)
   H2O + Phosphatidylethanolamine (ditetradecanoyl, n-C14:0) -> 2-Acyl-sn-glycero-3-phosphoethanolamine (n-C14:0) + H+ + Tetradecanoate (n-C14:0)  (periplasm)

56. Phospholipase A1 (phosphatidylethanolamine, n-C14:1) (periplasm)
   H2O + Phosphatidylethanolamine (ditetradec-7-enoyl, n-C14:1) -> 2-Acyl-sn-glycero-3-phosphoethanolamine (n-C14:1) + H+ + Tetradecenoate (n-C14:1)  (periplasm)

57. Phospholipase A1 (phosphatidylethanolamine, n-C16:0) (periplasm), EC 3.1.1.32
   H2O + Phosphatidylethanolamine (dihexadecanoyl, n-C16:0) -> 2-Acyl-sn-glycero-3-phosphoethanolamine (n-C16:0) + H+ + Hexadecanoate (n-C16:0)  (periplasm)

58. Phospholipase A1 (phosphatidylethanolamine, n-C16:1) (periplasm)
   H2O + Phosphatidylethanolamine (dihexadec-9enoyl, n-C16:1) -> 2-Acyl-sn-glycero-3-phosphoethanolamine (n-C16:1) + H+ + Hexadecenoate (n-C16:1)  (periplasm)

59. Phospholipase A1 (phosphatidylethanolamine, n-C18:0) (periplasm), EC 3.1.1.32
   H2O + Phosphatidylethanolamine (dioctadecanoyl, n-C18:0) -> 2-Acyl-sn-glycero-3-phosphoethanolamine (n-C18:0) + H+ + Octadecanoate (n-C18:0)  (periplasm)

60. Phospholipase A1 (phosphatidylglycerol, n-C12:0) (periplasm)
   H2O + Phosphatidylglycerol (didodecanoyl, n-C12:0) -> 2-Acyl-sn-glycero-3-phosphoglycerol (n-C12:0) + Dodecanoate (n-C12:0) + H+  (periplasm)

61. Phospholipase A1 (phosphatidylglycerol, n-C14:0) (periplasm)
   H2O + Phosphatidylglycerol (ditetradecanoyl, n-C14:0) -> 2-Acyl-sn-glycero-3-phosphoglycerol (n-C14:0) + H+ + Tetradecanoate (n-C14:0)  (periplasm)

62. Phospholipase A1 (phosphatidylglycerol, n-C14:1) (periplasm)
   H2O + Phosphatidylglycerol (ditetradec-7-enoyl, n-C14:1) -> 2-Acyl-sn-glycero-3-phosphoglycerol (n-C14:1) + H+ + Tetradecenoate (n-C14:1)  (periplasm)

63. Phospholipase A1 (phosphatidylglycerol, n-C16:0) (periplasm)
   H2O + Phosphatidylglycerol (dihexadecanoyl, n-C16:0) -> 2-Acyl-sn-glycero-3-phosphoglycerol (n-C16:0) + H+ + Hexadecanoate (n-C16:0)  (periplasm)

64. Phospholipase A1 (phosphatidylglycerol, n-C16:1) (periplasm)
   H2O + Phosphatidylglycerol (dihexadec-9-enoyl, n-C16:1) -> 2-Acyl-sn-glycero-3-phosphoglycerol (n-C16:1) + H+ + Hexadecenoate (n-C16:1)  (periplasm)

65. Phospholipase A1 (phosphatidylglycerol, n-C18:0) (periplasm)
   H2O + Phosphatidylglycerol (dioctadecanoyl, n-C18:0) -> 2-Acyl-sn-glycero-3-phosphoglycerol (n-C18:0) + H+ + Octadecanoate (n-C18:0)  (periplasm)

66. Phospholipase A1 (phosphatidylglycerol, n-C18:1) (periplasm)
   H2O + Phosphatidylglycerol (dioctadec-11-enoyl, n-C18:1) -> 2-Acyl-sn-glycero-3-phosphoglycerol (n-C18:1) + H+ + Octadecenoate (n-C18:1)  (periplasm)

67. CDP-Diacylglycerol pyrophostatase (C16:0, C19:0)
   H2O + Cdp diacylglycerol (C16:0, C19:0) -> CMP + 2 H+ + 1,2-sn-glycerol 3-phosphate  (cytosol)

68. CDP-diacylglycerol synthetase (C16:0, C19:0)
   CTP + H+ + 1,2-sn-glycerol 3-phosphate -> Diphosphate + Cdp diacylglycerol (C16:0, C19:0)  (cytosol)
   Genes: WP_067971896.1

69. CDAPPA190
   H2O + Cdp diacylglycerol (C19:0, C19:0) -> CMP + 2 H+ + 1,2-sn-glycerol 3-phosphate  (cytosol)

70. DASYN190190
   CTP + H+ + 1,2-sn-glycerol 3-phosphate -> Diphosphate + Cdp diacylglycerol (C19:0, C19:0)  (cytosol)
   Genes: WP_067971896.1

Subsystem: Glycerophospholipid metabolism